Galactose Degradation/Leloir Pathway (SMP0436891)

Organism: Salmonella enterica subsp. enterica serovar Dublin str. CT02021853
Category: Metabolite Pathway / Metabolic
Propagated by homology from SMP0000903

Description:
The degradation of galactose, also known as Leloir pathway, requires 3 main enzymes once Beta-D-galactose has been converted to galactose through an Aldose-1-epimerase. These are: galactokinase , galactose-1-phosphate uridylyltransferase and UDP-glucose 4-epimerase. Beta-D-galactose can be uptaken from the environment through a galactose proton symporter. It can also be produced by lactose degradation involving a lactose permease to uptake lactose from the environment and a beta-galactosidase to turn lactose into Beta-D-galactose. Galactose is degraded through the following process: Beta-D-galactose is introduced into the cytoplasm through a galactose proton symporter, or it can be synthesized from an alpha lactose that is introduced into the cytoplasm through a lactose permease. Alpha lactose interacts with water through a beta-galactosidase resulting in a beta-D-glucose and beta-D-galactose. Beta-D-galactose is isomerized into D-galactose. D-Galactose undergoes phosphorylation through a galactokinase, hence producing galactose 1 phosphate. On the other side of the pathway, a gluose-1-phosphate (product of the interaction of alpha-D-glucose 6-phosphate with a phosphoglucomutase resulting in a alpha-D-glucose-1-phosphate, an isomer of Glucose 1-phosphate, or an isomer of Beta-D-glucose 1-phosphate) interacts with UTP and a hydrogen ion in order to produce a uridine diphosphate glucose. This is followed by the interaction of galactose-1-phosphate with an established amount of uridine diphosphate glucose through a galactose-1-phosphate uridylyltransferase, which in turn output a glucose-1-phosphate and a uridine diphosphate galactose. The glucose -1-phosphate is transformed into a uridine diphosphate glucose through UTP--glucose-1-phosphate uridylyltransferase. The product, uridine diphosphate glucose, can undergo a reversible reaction in which it can be turned into uridine diphosphategalactose through an UDP-glucose 4-epimerase, and so the cycle can keep going as long as more lactose or galactose is imported into the cell.